Pathway: Alanine, aspartate and glutamate metabolism - Lysinibacillus sp. SGAir0095
KEGG pathway lyg00250
Organism: Lysinibacillus sp. SGAir0095 (Prokaryotes > Bacteria > Bacilli > Lysinibacillus)
The steps and any description are KEGG's general ones. This genome's genes are matched to them by orthology.
Class: Metabolism > Amino acid metabolism

GABA (gamma-Aminobutyrate) shunt (module M00027, partly present)
(1) L-Glutamate => 4-Aminobutanoate. Reaction R00261. No gene is listed for this step.
(2) 4-Aminobutanoate <=> Succinate semialdehyde. 4-Aminobutanoate + 2-Oxoglutarate <=> Succinate semialdehyde + L-Glutamate (R01648, EC 2.6.1.19). Catalysed by 4-aminobutyrate aminotransferase: C1N55_15705; 4-aminobutyrate aminotransferase / (S)-3-amino-2-methylpropionate transaminase / 5-aminovalerate transaminase: C1N55_15835.
(3) Succinate semialdehyde => Succinate. Succinate semialdehyde + NAD+ + H2O <=> Succinate + NADH + H+ (R00713, EC 1.2.1.16). Catalysed by succinate-semialdehyde dehydrogenase / glutarate-semialdehyde dehydrogenase: C1N55_15830. Alternatively: Succinate semialdehyde + NADP+ + H2O <=> Succinate + NADPH + H+ (R00714, EC 1.2.1.16, 1.2.1.79). Catalysed by succinate-semialdehyde dehydrogenase / glutarate-semialdehyde dehydrogenase: C1N55_15830.

Further reactions
  L-Glutamate <=> Ammonia + 2-Oxoglutarate. L-Glutamate + NAD+ + H2O <=> 2-Oxoglutarate + Ammonia + NADH + H+ (R00243, EC 1.4.1.2). Catalysed by glutamate dehydrogenase: C1N55_14820.
  L-Glutamate <=> Ammonia + 2-Oxoglutarate. L-Glutamate + NADP+ + H2O <=> 2-Oxoglutarate + Ammonia + NADPH + H+ (R00248, EC 1.4.1.13, 1.4.1.4). Catalysed by glutamate dehydrogenase (NADP+): C1N55_08580; glutamate synthase (NADPH) large chain: C1N55_15155; glutamate synthase (NADPH) small chain: C1N55_15150.
  L-Glutamine + 2-Oxoglutarate => L-Glutamate. 2 L-Glutamate + NADP+ <=> L-Glutamine + 2-Oxoglutarate + NADPH + H+ (R00114, EC 1.4.1.13). Catalysed by glutamate synthase (NADPH) large chain: C1N55_15155; glutamate synthase (NADPH) small chain: C1N55_15150.
  L-Glutamate => L-Glutamine. ATP + L-Glutamate + Ammonia <=> ADP + Orthophosphate + L-Glutamine (R00253, EC 6.3.1.2). Catalysed by glutamine synthetase: glnA (C1N55_07525), glnA (C1N55_07885).
  L-Glutamine => Ammonia + L-Glutamate. L-Glutamine + H2O <=> L-Glutamate + Ammonia (R00256, EC 3.5.1.2, 6.3.5.5). Catalysed by carbamoyl-phosphate synthase large subunit: C1N55_05915; carbamoyl-phosphate synthase small subunit: C1N55_05910; phosphoribosylformylglycinamidine synthase subunit PurQ / glutaminase: C1N55_17850.
  L-Glutamine => Carbamoyl phosphate. 2 ATP + L-Glutamine + HCO3- + H2O <=> 2 ADP + Orthophosphate + L-Glutamate + Carbamoyl phosphate (R00575, EC 6.3.5.5). Catalysed by carbamoyl-phosphate synthase large subunit: C1N55_05915; carbamoyl-phosphate synthase small subunit: C1N55_05910.
  2-Oxoglutaramate => 2-Oxoglutarate. 2-Oxoglutaramate + H2O <=> 2-Oxoglutarate + Ammonia (R00269, EC 3.5.1.3). Catalysed by omega-amidase: C1N55_03870.
  L-Glutamine => D-Glucosamine 6-phosphate. L-Glutamine + D-Fructose 6-phosphate <=> L-Glutamate + D-Glucosamine 6-phosphate (R00768, EC 2.6.1.16). Catalysed by glutamine---fructose-6-phosphate transaminase (isomerizing): glmS (C1N55_19290).
  L-Glutamine => 5-Phosphoribosylamine. 5-Phosphoribosylamine + Diphosphate + L-Glutamate <=> L-Glutamine + 5-Phospho-alpha-D-ribose 1-diphosphate + H2O (R01072, EC 2.4.2.14). Catalysed by amidophosphoribosyltransferase: C1N55_17840.
  (S)-1-Pyrroline-5-carboxylate <=> L-Glutamate. (S)-1-Pyrroline-5-carboxylate + NAD+ + 2 H2O <=> L-Glutamate + NADH + H+ (R00707, EC 1.2.1.88). Catalysed by 1-pyrroline-5-carboxylate dehydrogenase: pruA (C1N55_14825), pruA (C1N55_15350).
  (S)-1-Pyrroline-5-carboxylate <=> L-Glutamate. (S)-1-Pyrroline-5-carboxylate + NADP+ + 2 H2O <=> L-Glutamate + NADPH + H+ (R00708, EC 1.2.1.88). Catalysed by 1-pyrroline-5-carboxylate dehydrogenase: pruA.
  Pyruvate => L-Alanine. L-Alanine + NAD+ + H2O <=> Pyruvate + Ammonia + NADH + H+ (R00396, EC 1.4.1.1). Catalysed by alanine dehydrogenase: ald (C1N55_14170).
  2-Oxosuccinamate => Oxaloacetate. 2-Oxosuccinamate + H2O <=> Oxaloacetate + Ammonia (R00348, EC 3.5.1.3). Catalysed by omega-amidase: C1N55_03870.
  L-Aspartate <=> Oxaloacetate. L-Aspartate + 2-Oxoglutarate <=> Oxaloacetate + L-Glutamate (R00355, EC 2.6.1.1). Catalysed by aspartate aminotransferase: C1N55_08405.
  L-Aspartate => Oxaloacetate. L-Aspartate + H2O + Oxygen <=> Oxaloacetate + Ammonia + Hydrogen peroxide (R00357, EC 1.4.3.16). Catalysed by L-aspartate oxidase: nadB (C1N55_13860).
  L-Asparagine => L-Aspartate. L-Asparagine + H2O <=> L-Aspartate + Ammonia (R00485, EC 3.5.1.1). Catalysed by L-asparaginase: C1N55_08165.
  L-Aspartate => Fumarate. L-Aspartate <=> Fumarate + Ammonia (R00490, EC 4.3.1.1). Catalysed by aspartate ammonia-lyase: aspA (C1N55_09915).
  L-Aspartate <=> D-Aspartate (R00491, EC 5.1.1.13). Catalysed by aspartate racemase: C1N55_17355.
  L-Aspartate <=> L-Asparagine. ATP + L-Aspartate + L-Glutamine + H2O <=> AMP + Diphosphate + L-Asparagine + L-Glutamate (R00578, EC 6.3.5.4). Catalysed by asparagine synthase (glutamine-hydrolysing): asnB (C1N55_00075).
  L-Aspartate => N6-(1,2-Dicarboxyethyl)-AMP. GTP + IMP + L-Aspartate <=> GDP + Orthophosphate + N6-(1,2-Dicarboxyethyl)-AMP (R01135, EC 6.3.4.4). Catalysed by adenylosuccinate synthase: C1N55_20290.
  N6-(1,2-Dicarboxyethyl)-AMP => Fumarate. N6-(1,2-Dicarboxyethyl)-AMP <=> Fumarate + AMP (R01083, EC 4.3.2.2). Catalysed by adenylosuccinate lyase: C1N55_17865.
  L-Aspartate => N-Carbamoyl-L-aspartate. Carbamoyl phosphate + L-Aspartate <=> Orthophosphate + N-Carbamoyl-L-aspartate (R01397, EC 2.1.3.2). Catalysed by aspartate carbamoyltransferase catalytic subunit: C1N55_05900.
  L-Aspartate => N-(L-Arginino)succinate. ATP + L-Citrulline + L-Aspartate <=> AMP + Diphosphate + N-(L-Arginino)succinate (R01954, EC 6.3.4.5). Catalysed by argininosuccinate synthase: C1N55_11415.
  N-(L-Arginino)succinate => Fumarate. N-(L-Arginino)succinate <=> Fumarate + L-Arginine (R01086, EC 4.3.2.1). Catalysed by argininosuccinate lyase: argH (C1N55_00700), argH (C1N55_11410).
